AGORA2 Haemophilus influenzae NT127: NAD metabolism
Organism: Haemophilus influenzae NT127
10 reactions and 6 genes.
Reactions are grouped by the subsystem they have in other AGORA2 strains.

reaction | equation | compartment | EC | gene rule | PMID
NAD Kinase | ATP + NAD+ => ADP + H+ + NADP+ | cytoplasm | 2.7.1.23 | HIAG_RS06795 | -
NAD kinase (dTTP) | dTTP + NAD+ => dTDP + H+ + NADP+ | cytoplasm | 2.7.1.23 | HIAG_RS06795 | -
nicotinamide-nucleotide adenylyltransferase | ATP + H+ + NMN => NAD+ + Diphosphate | cytoplasm | 2.7.7.1, 2.7.7.18 | HIAG_RS08910 | -
NMN phosphatase | ADP + H+ + NMN => ATP + N-Ribosylnicotinamide | cytoplasm | 3.1.3.2 | HIAG_RS08910 | -
Purine-Nucleoside Phosphorylase | phosphate + N-Ribosylnicotinamide <=> H+ + Nicotinamide + alpha-D-Ribose 1-phosphate | cytoplasm | 2.4.2.-, 2.4.2.1 | HIAG_RS03075 | -
nucleotide phosphatase | H+ + Nicotinate + alpha-D-Ribose 1-phosphate <=> Nicotinate D-ribonucleoside + phosphate | cytoplasm | 2.4.2.1 | HIAG_RS03075 | -
NAD(P) transhydrogenase (B-specific) | NAD+ + NADPH <=> NADH + NADP+ | cytoplasm | 1.6.1.1 | HIAG_RS03500 or HIAG_RS03495 | -
NAPRTase | H+ + Nicotinate + 5-Phospho-alpha-D-ribose 1-diphosphate => Nicotinate D-ribonucleotide + Diphosphate | cytoplasm | 2.4.2.11 | - | -
Nicotinate-nucleotide dimethylbenzimidazole phosphoribosyltransferase | 5,6-Dimethylbenzimidazole + Nicotinate D-ribonucleotide => N1-(5-Phospho-alpha-D-ribosyl)-5,6-dimethylbenzimidazole + H+ + Nicotinate | cytoplasm | 2.4.2.21 | - | -
Nicotinate D-Ribonucleotide Phosphohydrolase | H2O + Nicotinate D-ribonucleotide => Nicotinate D-ribonucleoside + phosphate | cytoplasm | 3.1.3.-, 3.1.3.5 | HIAG_RS04780 | -